nicotinate degradation I in an organism or community that the file does not name
Subsystem of bin_143 (David-Lee86/min-com-choc), a genome-scale metabolic model of an organism or community that the file does not name. It holds 6 reactions and 10 genes.

1. nicotinate dehydrogenase (cytochrome)
   nicotinate + H2O + 2 an oxidized cytochrome => 6-hydroxynicotinate + 2 a reduced cytochrome + 2 H+  (cytosol)
   Genes: (bin_143_contig3_148691_149173_-) or (bin_143_contig3_145125_147233_-) or (bin_143_contig3_147436_148002_-) or (bin_143_contig3_148035_148694_-)

2. 6-hydroxynicotinic acid monooxygenase
   6-hydroxynicotinate + NADH + 2 H+ + dioxygen => 2,5-dihydroxypyridine + NAD+ + CO2 + H2O  (cytosol)
   Genes: bin_143_contig3_149197_150321_-

3. 2,5-dihydroxypyridine dioxygenase.
   2,5-dihydroxypyridine + dioxygen => H+ + N-formylmaleamate  (cytosol)
   Genes: bin_143_contig3_144021_145025_-

4. N-Formyl maleate deformylase
   N-formylmaleamate + H2O => H+ + maleamate + formate  (cytosol)
   Genes: bin_143_contig3_142574_143368_-

5. Pyrazinamidase
   maleamate + H2O => maleate + ammonium  (cytosol)
   Genes: (bin_143_contig3_143755_144021_-) or (bin_143_contig3_143390_143743_-)

6. Maleate cis-trans-isomerase
   maleate => fumarate  (cytosol)
   Genes: bin_143_contig3_141728_142519_-